Valine, leucine and isoleucine degradation in Alistipes ihumii AP11
Subsystem of . (ModelSEED/MicrobiomeNotebooks), a genome-scale metabolic model of Alistipes ihumii AP11. It holds 6 reactions and 6 genes.
The model file names no subsystems; reactions are grouped by the subsystem or pathway that their identifiers have in BiGG, VMH, KEGG or MetaCyc, so a group may be only a fragment of its pathway.

1. Propanoyl-CoA:carbon-dioxide ligase (ADP-forming), EC 6.4.1.3
   ATP + Propionyl-CoA + H2CO3 → ADP + Phosphate + H+ + D-methylmalonyl-CoA  (cytosol)
   Genes: BCGFLB_00850 or BCGFLB_07715

2. Methylmalonyl-CoA epimerase, EC 5.1.99.1
   L-methylmalonyl-CoA ⇌ D-methylmalonyl-CoA  (cytosol)
   Genes: BCGFLB_10235

3. L-Isoleucine:2-oxoglutarate aminotransferase, EC 2.6.1.42
   2-Oxoglutarate + L-Isoleucine ⇌ L-Glutamate + 3MOP  (cytosol)
   Genes: BCGFLB_06580

4. L-Valine:2-oxoglutarate aminotransferase, EC 2.6.1.42, 2.6.1.6
   2-Oxoglutarate + L-Valine ⇌ L-Glutamate + 3-Methyl-2-oxobutanoate  (cytosol)
   Genes: BCGFLB_06580

5. L-Leucine:2-oxoglutarate aminotransferase, EC 2.6.1.42, 2.6.1.6, 2.6.1.67
   2-Oxoglutarate + L-Leucine ⇌ L-Glutamate + 4MOP  (cytosol)
   Genes: BCGFLB_06580

6. (R)-Methylmalonyl-CoA CoA-carbonylmutase, EC 5.4.99.2
   Succinyl-CoA → L-methylmalonyl-CoA  (cytosol)
   Genes: BCGFLB_06340 and BCGFLB_06335 and BCGFLB_06340

Genes: BCGFLB_00850, BCGFLB_07715, BCGFLB_06580, BCGFLB_10235, BCGFLB_06340, BCGFLB_06335